Helicobacter_pylori_oki673_SEED_model (emmamglass/reconstructor): Glycerophospholipid metabolism
Organism: Helicobacter pylori oki673
5 reactions and 4 genes.
The model file names no subsystems; reactions are grouped by the subsystem or pathway that their identifiers have in BiGG, VMH, KEGG or MetaCyc, so a group may be only a fragment of its pathway.

- Aminoethanol => NH3 + Acetaldehyde in the cytosol_0. ethanolamine ammonia lyase acetaldehyde forming (EC 4.3.1.7), encoded by fig|1382925.3.peg.1125.
- NADP + Glycerol-3-phosphate <=> NADPH + H+ + Glycerone-phosphate in the cytosol_0. sn-Glycerol-3-phosphate:NADP+ 2-oxidoreductase (EC 1.1.1.94), encoded by fig|1382925.3.peg.995 or fig|1382925.3.peg.995.
- NAD + Glycerol-3-phosphate <=> NADH + H+ + Glycerone-phosphate in the cytosol_0. sn-Glycerol-3-phosphate:NAD+ 2-oxidoreductase (EC 1.1.1.8, 1.1.1.94), encoded by fig|1382925.3.peg.995 or fig|1382925.3.peg.995.
- Sterol + Lecithin <=> 2-Lysolecithin + Steryl ester in the cytosol_0. Phosphatidylcholine:sterol O-acyltransferase (EC 2.3.1.43), encoded by fig|1382925.3.peg.623.
- CTP + Phosphoethanolamine <=> PPi + CDPethanolamine in the cytosol_0. CTP:ethanolamine-phosphate cytidylyltransferase (EC 2.7.7.14), encoded by fig|1382925.3.peg.1364.